KBase model GCF_001028625.1: Lysine biosynthesis
Organism: Pelagerythrobacter marensis
9 reactions and 7 genes.
The model file names no subsystems; reactions are grouped by the subsystem or pathway that their identifiers have in BiGG, VMH, KEGG or MetaCyc, so a group may be only a fragment of its pathway.

- H2O + N-acetyl-LL-2,6-diaminopimelate <-> Acetate + LL-2,6-Diaminopimelate in the cytosol. N6-Acetyl-LL-2,6-diaminoheptanedioate amidohydrolase (EC 3.5.1.47), encoded by AM2010_RS05240. KEGG R02733.
- LL-2,6-Diaminopimelate <-> meso-2,6-Diaminopimelate in the cytosol. LL-2,6-Diaminoheptanedioate 2-epimerase (EC 5.1.1.7), encoded by AM2010_RS03795. KEGG R02735.
- ATP + meso-2,6-Diaminopimelate + UDP-N-acetylmuramoyl-L-alanyl-D-glutamate -> ADP + Phosphate + H+ + UDP-N-acetylmuramoyl-L-alanyl-D-gamma-glutamyl-meso-2-6-diaminopimelate in the cytosol. UDP-N-acetylmuramoyl-L-alanyl-D-glutamate:(L)-meso-2,6-diaminoheptanedioate gamma-ligase (ADP-forming) (EC 6.3.2.13), encoded by AM2010_RS02160. KEGG R02788.
- ATP + Ala-Ala + UDP-N-acetylmuramoyl-L-alanyl-D-gamma-glutamyl-meso-2-6-diaminopimelate -> ADP + Phosphate + H+ + UDP-N-acetylmuramoyl-L-alanyl-D-glutamyl-6-carboxy-L-lysyl-D-alanyl- D-alanine in the cytosol. UDP-N-acetylmuramoyl-L-alanyl-D-glutamyl-meso-2,6-diaminoheptanedioate:D-alanyl-D-alanine ligase(ADP-forming) (EC 6.3.2.10, 6.3.2.15), no gene assigned. KEGG R04617.
- H+ + meso-2,6-Diaminopimelate -> CO2 + L-Lysine in the cytosol. meso-2,6-diaminoheptanedioate carboxy-lyase (L-lysine-forming) (EC 4.1.1.20), encoded by AM2010_RS06775 and AM2010_RS06305. KEGG R00451.
- H2O + N-Succinyl-L-2,6-diaminopimelate <-> Succinate + LL-2,6-Diaminopimelate in the cytosol. N-Succinyl-LL-2,6-diaminoheptanedioate amidohydrolase (EC 3.5.1.18), encoded by AM2010_RS00035. KEGG R02734.
- L-2-Amino-6-oxopimelate -> H2O + H+ + tetrahydrodipicolinate in the cytosol. rxn03012 (EC 3.5.99.-), no gene assigned. KEGG R04336.
- CoA + N-Succinyl-L-2-amino-6-oxopimelate -> H2O + Succinyl-CoA + tetrahydrodipicolinate in the cytosol. Succinyl-CoA:2,3,4,5-tetrahydropyridine-2,6-dicarboxylate N-succinyltransferase (EC 2.3.1.117), encoded by AM2010_RS00945. KEGG R04365.
- NADPH + H+ + Dihydrodipicolinate -> NADP + tetrahydrodipicolinate in the cytosol. 2,3,4,5-Tetrahydrodipicolinate:NADP+ oxidoreductase (EC 1.3.1.26), no gene assigned. KEGG R04199.

Genes: AM2010_RS03795, AM2010_RS05240, AM2010_RS02160, AM2010_RS06775, AM2010_RS06305, AM2010_RS00945, AM2010_RS00035